SRR9221909.asm1 (Gibbons-Lab/2021_microbiome_course_data): Fatty Acid Metabolism
Organism: an organism or community that the file does not name
12 reactions and 3 genes.
The model file names no subsystems; reactions are grouped by the subsystem or pathway that their identifiers have in BiGG, VMH, KEGG or MetaCyc, so a group may be only a fragment of its pathway.

- H+ + NADPH + O2 + Stearoyl-CoA (n-C18:0CoA) => 2 H2O + NADP+ + Octadecenoyl-CoA (n-C18:1CoA) in the cytosol. Stearoyl CoA desaturase  n C180CoA   n C181CoA (EC 1.14.19.1), no gene assigned.
- ATP + CoA + Tetradecenoate (n-C14:1) => AMP + Diphosphate + Tetradecenoyl-CoA (n-C14:1CoA) in the cytosol. Fatty acid  CoA ligase  tetradecenoate (EC 6.2.1.3), encoded by k79_81_1.
- ATP + 8 CoA + 6 FAD + 7 H2O + Hexadecenoate (n-C16:1) + 7 NAD+ => 8 Acetyl-CoA + AMP + 6 FADH2 + 7 H+ + 7 NADH + Diphosphate in the cytosol. FAO11, no gene assigned.
- Acetyl-CoA + 8 H+ + 3 Malonyl CoA + 6 NADPH => 3 CO2 + 4 CoA + 2 H2O + 6 NADP+ + Octanoate (n-C8:0) in the cytosol. Fatty acid synthase  n C80   lumped reaction (EC 2.3.1.85), encoded by k79_134_44.
- 3 H+ + Malonyl CoA + 2 NADPH + Octanoate (n-C8:0) => CO2 + CoA + Decanoate (n-C10:0) + H2O + 2 NADP+ in the cytosol. Fatty acid synthase  n C100 (EC 2.3.1.85), encoded by k79_134_44.
- Decanoate (n-C10:0) + 3 H+ + Malonyl CoA + 2 NADPH => CO2 + CoA + Dodecanoate (n-C12:0) + H2O + 2 NADP+ in the cytosol. Fatty acid synthase  n C120 (EC 2.3.1.85), encoded by k79_134_44.
- Dodecanoate (n-C12:0) + 3 H+ + Malonyl CoA + 2 NADPH => CO2 + CoA + H2O + 2 NADP+ + Tetradecanoate (n-C14:0) in the cytosol. Fatty acid synthase  n C140 (EC 2.3.1.85), encoded by k79_122_223 or k79_134_44.
- 3 H+ + Malonyl CoA + 2 NADPH + Tetradecanoate (n-C14:0) => CO2 + CoA + H2O + Hexadecanoate (n-C16:0) + 2 NADP+ in the cytosol. Fatty acid synthase  n C160 (EC 2.3.1.85), encoded by k79_134_44.
- 3 H+ + Hexadecanoate (n-C16:0) + Malonyl CoA + 2 NADPH => CO2 + CoA + H2O + 2 NADP+ + Octadecanoate (n-C18:0) in the cytosol. Fatty acid synthase  n C180 (EC 2.3.1.85), encoded by k79_134_44.
- 4 H+ + Hexadecanoate (n-C16:0) + Malonyl CoA + 3 NADPH + O2 => CO2 + CoA + 3 H2O + 3 NADP+ + Octadecenoate (n-C18:1) in the cytosol. Fatty acid synthase  n C181, encoded by k79_134_44.
- 4 H+ + Malonyl CoA + 3 NADPH + O2 + Tetradecanoate (n-C14:0) => CO2 + CoA + 3 H2O + Hexadecenoate (n-C16:1) + 3 NADP+ in the cytosol. Fatty acid synthase  n C161, encoded by k79_134_44.
- ATP + CoA + Dodecanoate (n-C12:0) => AMP + Dodecanoyl-CoA (n-C12:0CoA) + Diphosphate in the cytosol. Long-Chain-Fatty-Acid Coenzyme A Ligase, encoded by k79_81_1.